Glutathione metabolism in an organism or community that the file does not name
Subsystem of bin15.fa_assembly.RAST.mdl (vicru93/Community-scale-metabolic-modelling-in-AD), a genome-scale metabolic model of an organism or community that the file does not name. It holds 3 reactions and 3 genes.
The model file names no subsystems; reactions are grouped by the subsystem or pathway that their identifiers have in BiGG, VMH, KEGG or MetaCyc, so a group may be only a fragment of its pathway.

1. L-cysteinylglycine dipeptidase (rxn00650_c0), EC 3.4.11.2, 3.4.11.1, 3.4.13.18, 3.4.13.-, 3.4.11.23
   H2O + Cys-Gly ⇌ Glycine + L-Cysteine  (cytosol)
   Genes: bin15.fa_assembly.RAST.CDS.898 and bin15.fa_assembly.RAST.CDS.898_mRNA

2. Glutathione:hydrogen-peroxide oxidoreductase (rxn00205_c0), EC 1.11.1.9
   H2O2 + 2 GSH → 2 H2O + Oxidized glutathione  (cytosol)
   Genes: bin15.fa_assembly.RAST.CDS.247

3. Isocitrate:NADP+ oxidoreductase (decarboxylating) (rxn00198_c0), EC 1.1.1.42
   NADPH + CO2 + 2-Oxoglutarate → NADP + Isocitrate  (cytosol)